Pathway: Fatty acid metabolism - Chlamydia trachomatis L1/224
KEGG pathway ctlx01212
Organism: Chlamydia trachomatis L1/224 (Prokaryotes > Bacteria > Chlamydiota > Chlamydia)
Derived from the reference map by orthology, which does not show that the pathway is active here.
Class: Pathway map

[Fatty acid biosynthesis, elongation (module M00083, complete in this genome)]
(1) Acetyl-[acyl-carrier protein] + Malonyl-[acyl-carrier protein] => Acetoacetyl-[acp]. Acetyl-[acyl-carrier protein] + Malonyl-[acyl-carrier protein] <=> Acetoacetyl-[acp] + CO2 + Acyl-carrier protein (R04355, EC 2.3.1.179). Catalysed by 3-oxoacyl-[acyl-carrier-protein] synthase II: L1224_00819.
(2) Acetoacetyl-[acp] => (3R)-3-Hydroxybutanoyl-[acyl-carrier protein]. (3R)-3-Hydroxybutanoyl-[acyl-carrier protein] + NADP+ <=> Acetoacetyl-[acp] + NADPH + H+ (R04533, EC 1.1.1.100). Catalysed by 3-oxoacyl-[acyl-carrier protein] reductase: L1224_00242.
(3) (3R)-3-Hydroxybutanoyl-[acyl-carrier protein] => But-2-enoyl-[acyl-carrier protein]. (3R)-3-Hydroxybutanoyl-[acyl-carrier protein] <=> But-2-enoyl-[acyl-carrier protein] + H2O (R04428, EC 4.2.1.59). Catalysed by 3-hydroxyacyl-[acyl-carrier-protein] dehydratase: L1224_00559.
(4) But-2-enoyl-[acyl-carrier protein] => Butyryl-[acp]. Butyryl-[acp] + NAD+ <=> But-2-enoyl-[acyl-carrier protein] + NADH + H+ (R04429, EC 1.3.1.9). Catalysed by enoyl-[acyl-carrier protein] reductase I: L1224_00105. Alternatively: Butyryl-[acp] + NADP+ <=> But-2-enoyl-[acyl-carrier protein] + NADPH + H+ (R04430, EC 1.3.1.10). Catalysed by enoyl-[acyl-carrier protein] reductase I: L1224_00105.
(5) Butyryl-[acp] + Malonyl-[acyl-carrier protein] => 3-Oxohexanoyl-[acp]. Butyryl-[acp] + Malonyl-[acyl-carrier protein] <=> 3-Oxohexanoyl-[acp] + CO2 + Acyl-carrier protein (R04952, EC 2.3.1.179). Catalysed by 3-oxoacyl-[acyl-carrier-protein] synthase II: L1224_00819.
(6) 3-Oxohexanoyl-[acp] => (3R)-3-Hydroxyhexanoyl-[acyl-carrier protein]. (3R)-3-Hydroxyhexanoyl-[acyl-carrier protein] + NADP+ <=> 3-Oxohexanoyl-[acp] + NADPH + H+ (R04953, EC 1.1.1.100). Catalysed by 3-oxoacyl-[acyl-carrier protein] reductase: L1224_00242.
(7) (3R)-3-Hydroxyhexanoyl-[acyl-carrier protein] => trans-Hex-2-enoyl-[acp]. (3R)-3-Hydroxyhexanoyl-[acyl-carrier protein] <=> trans-Hex-2-enoyl-[acp] + H2O (R04954, EC 4.2.1.59). Catalysed by 3-hydroxyacyl-[acyl-carrier-protein] dehydratase: L1224_00559.
(8) trans-Hex-2-enoyl-[acp] => Hexanoyl-[acp]. Hexanoyl-[acp] + NAD+ <=> trans-Hex-2-enoyl-[acp] + NADH + H+ (R04955, EC 1.3.1.9). Catalysed by enoyl-[acyl-carrier protein] reductase I: L1224_00105. Alternatively: Hexanoyl-[acp] + NADP+ <=> trans-Hex-2-enoyl-[acp] + NADPH + H+ (R04956, EC 1.3.1.10). Catalysed by enoyl-[acyl-carrier protein] reductase I: L1224_00105.
(9) Hexanoyl-[acp] + Malonyl-[acyl-carrier protein] => 3-Oxooctanoyl-[acp]. Hexanoyl-[acp] + Malonyl-[acyl-carrier protein] <=> 3-Oxooctanoyl-[acp] + CO2 + Acyl-carrier protein (R04957, EC 2.3.1.179). Catalysed by 3-oxoacyl-[acyl-carrier-protein] synthase II: L1224_00819.
(10) 3-Oxooctanoyl-[acp] => (3R)-3-Hydroxyoctanoyl-[acyl-carrier protein]. (3R)-3-Hydroxyoctanoyl-[acyl-carrier protein] + NADP+ <=> 3-Oxooctanoyl-[acp] + NADPH + H+ (R04536, EC 1.1.1.100). Catalysed by 3-oxoacyl-[acyl-carrier protein] reductase: L1224_00242.
(11) (3R)-3-Hydroxyoctanoyl-[acyl-carrier protein] => trans-Oct-2-enoyl-[acp]. (3R)-3-Hydroxyoctanoyl-[acyl-carrier protein] <=> trans-Oct-2-enoyl-[acp] + H2O (R04537, EC 4.2.1.59). Catalysed by 3-hydroxyacyl-[acyl-carrier-protein] dehydratase: L1224_00559.
(12) trans-Oct-2-enoyl-[acp] => Octanoyl-[acp]. Octanoyl-[acp] + NAD+ <=> trans-Oct-2-enoyl-[acp] + NADH + H+ (R04958, EC 1.3.1.9). Catalysed by enoyl-[acyl-carrier protein] reductase I: L1224_00105. Alternatively: Octanoyl-[acp] + NADP+ <=> trans-Oct-2-enoyl-[acp] + NADPH + H+ (R04959, EC 1.3.1.10). Catalysed by enoyl-[acyl-carrier protein] reductase I: L1224_00105.
(13) Octanoyl-[acp] + Malonyl-[acyl-carrier protein] => 3-Oxodecanoyl-[acp]. Octanoyl-[acp] + Malonyl-[acyl-carrier protein] <=> 3-Oxodecanoyl-[acp] + CO2 + Acyl-carrier protein (R04960, EC 2.3.1.179). Catalysed by 3-oxoacyl-[acyl-carrier-protein] synthase II: L1224_00819.
(14) 3-Oxodecanoyl-[acp] => (3R)-3-Hydroxydecanoyl-[acyl-carrier protein]. (3R)-3-Hydroxydecanoyl-[acyl-carrier protein] + NADP+ <=> 3-Oxodecanoyl-[acp] + NADPH (R04534, EC 1.1.1.100). Catalysed by 3-oxoacyl-[acyl-carrier protein] reductase: L1224_00242.
(15) (3R)-3-Hydroxydecanoyl-[acyl-carrier protein] => trans-Dec-2-enoyl-[acp]. (3R)-3-Hydroxydecanoyl-[acyl-carrier protein] <=> trans-Dec-2-enoyl-[acp] + H2O (R04535, EC 4.2.1.59). Catalysed by 3-hydroxyacyl-[acyl-carrier-protein] dehydratase: L1224_00559.
(16) trans-Dec-2-enoyl-[acp] => Decanoyl-[acp]. Decanoyl-[acp] + NAD+ <=> trans-Dec-2-enoyl-[acp] + NADH + H+ (R04961, EC 1.3.1.9). Catalysed by enoyl-[acyl-carrier protein] reductase I: L1224_00105. Alternatively: Decanoyl-[acp] + NADP+ <=> trans-Dec-2-enoyl-[acp] + NADPH + H+ (R04962, EC 1.3.1.10). Catalysed by enoyl-[acyl-carrier protein] reductase I: L1224_00105.
(17) Decanoyl-[acp] + Malonyl-[acyl-carrier protein] => 3-Oxododecanoyl-[acp]. Decanoyl-[acp] + Malonyl-[acyl-carrier protein] <=> 3-Oxododecanoyl-[acp] + CO2 + Acyl-carrier protein (R04963, EC 2.3.1.179). Catalysed by 3-oxoacyl-[acyl-carrier-protein] synthase II: L1224_00819.
(18) 3-Oxododecanoyl-[acp] => (3R)-3-Hydroxydodecanoyl-[acyl-carrier protein]. (3R)-3-Hydroxydodecanoyl-[acyl-carrier protein] + NADP+ <=> 3-Oxododecanoyl-[acp] + NADPH + H+ (R04964, EC 1.1.1.100). Catalysed by 3-oxoacyl-[acyl-carrier protein] reductase: L1224_00242.
(19) (3R)-3-Hydroxydodecanoyl-[acyl-carrier protein] => trans-Dodec-2-enoyl-[acp]. (3R)-3-Hydroxydodecanoyl-[acyl-carrier protein] <=> trans-Dodec-2-enoyl-[acp] + H2O (R04965, EC 4.2.1.59). Catalysed by 3-hydroxyacyl-[acyl-carrier-protein] dehydratase: L1224_00559.
(20) trans-Dodec-2-enoyl-[acp] => Dodecanoyl-[acyl-carrier protein]. Dodecanoyl-[acyl-carrier protein] + NAD+ <=> trans-Dodec-2-enoyl-[acp] + NADH + H+ (R04724, EC 1.3.1.9). Catalysed by enoyl-[acyl-carrier protein] reductase I: L1224_00105. Alternatively: Dodecanoyl-[acyl-carrier protein] + NADP+ <=> trans-Dodec-2-enoyl-[acp] + NADPH + H+ (R04725, EC 1.3.1.10). Catalysed by enoyl-[acyl-carrier protein] reductase I: L1224_00105.
(21) Dodecanoyl-[acyl-carrier protein] + Malonyl-[acyl-carrier protein] => 3-Oxotetradecanoyl-[acp]. Dodecanoyl-[acyl-carrier protein] + Malonyl-[acyl-carrier protein] <=> 3-Oxotetradecanoyl-[acp] + CO2 + Acyl-carrier protein (R04726, EC 2.3.1.179). Catalysed by 3-oxoacyl-[acyl-carrier-protein] synthase II: L1224_00819.
(22) 3-Oxotetradecanoyl-[acp] => (3R)-3-Hydroxytetradecanoyl-[acyl-carrier protein]. (3R)-3-Hydroxytetradecanoyl-[acyl-carrier protein] + NADP+ <=> 3-Oxotetradecanoyl-[acp] + NADPH + H+ (R04566, EC 1.1.1.100). Catalysed by 3-oxoacyl-[acyl-carrier protein] reductase: L1224_00242.
(23) (3R)-3-Hydroxytetradecanoyl-[acyl-carrier protein] => trans-Tetradec-2-enoyl-[acp]. (3R)-3-Hydroxytetradecanoyl-[acyl-carrier protein] <=> trans-Tetradec-2-enoyl-[acp] + H2O (R04568, EC 4.2.1.59). Catalysed by 3-hydroxyacyl-[acyl-carrier-protein] dehydratase: L1224_00559.
(24) trans-Tetradec-2-enoyl-[acp] => Tetradecanoyl-[acp]. Tetradecanoyl-[acp] + NAD+ <=> trans-Tetradec-2-enoyl-[acp] + NADH + H+ (R04966, EC 1.3.1.9). Catalysed by enoyl-[acyl-carrier protein] reductase I: L1224_00105. Alternatively: Tetradecanoyl-[acp] + NADP+ <=> trans-Tetradec-2-enoyl-[acp] + NADPH + H+ (R04967, EC 1.3.1.10). Catalysed by enoyl-[acyl-carrier protein] reductase I: L1224_00105.
(25) Tetradecanoyl-[acp] + Malonyl-[acyl-carrier protein] => 3-Oxohexadecanoyl-[acp]. Tetradecanoyl-[acp] + Malonyl-[acyl-carrier protein] <=> 3-Oxohexadecanoyl-[acp] + CO2 + Acyl-carrier protein (R04968, EC 2.3.1.179). Catalysed by 3-oxoacyl-[acyl-carrier-protein] synthase II: L1224_00819.
(26) 3-Oxohexadecanoyl-[acp] => (3R)-3-Hydroxypalmitoyl-[acyl-carrier protein]. (3R)-3-Hydroxypalmitoyl-[acyl-carrier protein] + NADP+ <=> 3-Oxohexadecanoyl-[acp] + NADPH + H+ (R04543, EC 1.1.1.100). Catalysed by 3-oxoacyl-[acyl-carrier protein] reductase: L1224_00242.
(27) (3R)-3-Hydroxypalmitoyl-[acyl-carrier protein] => trans-Hexadec-2-enoyl-[acp]. (3R)-3-Hydroxypalmitoyl-[acyl-carrier protein] <=> trans-Hexadec-2-enoyl-[acp] + H2O (R04544, EC 4.2.1.59). Catalysed by 3-hydroxyacyl-[acyl-carrier-protein] dehydratase: L1224_00559.
(28) trans-Hexadec-2-enoyl-[acp] => Hexadecanoyl-[acp]. Hexadecanoyl-[acp] + NAD+ <=> trans-Hexadec-2-enoyl-[acp] + NADH + H+ (R04969, EC 1.3.1.9). Catalysed by enoyl-[acyl-carrier protein] reductase I: L1224_00105. Alternatively: Hexadecanoyl-[acp] + NADP+ <=> trans-Hexadec-2-enoyl-[acp] + NADPH + H+ (R04970, EC 1.3.1.10). Catalysed by enoyl-[acyl-carrier protein] reductase I: L1224_00105.

[Fatty acid biosynthesis, initiation (module M00082, complete in this genome)]
(1) Acetyl-CoA => Malonyl-CoA. ATP + Acetyl-CoA + HCO3- <=> ADP + Orthophosphate + Malonyl-CoA (R00742, EC 6.4.1.2). Catalysed by acetyl-CoA carboxylase, biotin carboxylase subunit: L1224_00126; acetyl-CoA carboxylase carboxyl transferase subunit alpha: L1224_00270; acetyl-CoA carboxylase carboxyl transferase subunit beta: L1224_00298; acetyl-CoA carboxylase biotin carboxyl carrier protein: L1224_00125.
(2) Malonyl-CoA => Malonyl-[acyl-carrier protein]. Malonyl-CoA + Acyl-carrier protein <=> CoA + Malonyl-[acyl-carrier protein] (R01626, EC 2.3.1.39). Catalysed by [acyl-carrier-protein] S-malonyltransferase: L1224_00243.
(3) From the substrate of step 1: Acetyl-CoA => Acetyl-[acyl-carrier protein]. Reaction R01624. No gene is listed for this step.
(4) Acetyl-[acyl-carrier protein] + Malonyl-[acyl-carrier protein] => Acetoacetyl-[acp]. Reaction R04355 (L1224_00819), as in step 1 of module M00083.
* Alternative to steps 3-4: Acetyl-CoA + Malonyl-[acyl-carrier protein] => Acetoacetyl-[acp]. Acetyl-CoA + Malonyl-[acyl-carrier protein] <=> Acetoacetyl-[acp] + CoA + CO2 (R10707, EC 2.3.1.180). Catalysed by 3-oxoacyl-[acyl-carrier-protein] synthase III: L1224_00244.

[Further reactions]
* Hexadecanoyl-[acp] => 3-Oxostearoyl-[acp]. Hexadecanoyl-[acp] + Malonyl-[acyl-carrier protein] <=> 3-Oxostearoyl-[acp] + Acyl-carrier protein + CO2 (R07762, EC 2.3.1.179). Catalysed by 3-oxoacyl-[acyl-carrier-protein] synthase II: L1224_00819.
* 3-Oxostearoyl-[acp] => (3R)-3-Hydroxyoctadecanoyl-[acyl-carrier protein]. 3-Oxostearoyl-[acp] + NADPH + H+ <=> (3R)-3-Hydroxyoctadecanoyl-[acyl-carrier protein] + NADP+ (R07763, EC 1.1.1.100). Catalysed by 3-oxoacyl-[acyl-carrier protein] reductase: L1224_00242.
* (3R)-3-Hydroxyoctadecanoyl-[acyl-carrier protein] => (2E)-Octadecenoyl-[acp]. (3R)-3-Hydroxyoctadecanoyl-[acyl-carrier protein] <=> (2E)-Octadecenoyl-[acp] + H2O (R07764, EC 2.3.1.-, 4.2.1.-). Catalysed by 3-hydroxyacyl-[acyl-carrier-protein] dehydratase: L1224_00559.
* (2E)-Octadecenoyl-[acp] => Octadecanoyl-[acyl-carrier protein]. (2E)-Octadecenoyl-[acp] + NADH + H+ <=> Octadecanoyl-[acyl-carrier protein] + NAD+ (R07765, EC 1.3.1.9). Catalysed by enoyl-[acyl-carrier protein] reductase I: L1224_00105.

[Modules complete in this genome]
* Fatty acid biosynthesis, initiation (M00082)
* Fatty acid biosynthesis, elongation (M00083)
